PHAs Metabolism in an organism or community that the file does not name
Subsystem of SRR9220600.asm1 (Gibbons-Lab/2021_microbiome_course_data), a genome-scale metabolic model of an organism or community that the file does not name. It holds 96 reactions and 4 genes.
The model file names no subsystems; reactions are grouped by the subsystem or pathway that their identifiers have in BiGG, VMH, KEGG or MetaCyc, so a group may be only a fragment of its pathway.

- (R)-3-Hydroxyoctanoyl-[acyl-carrier protein] + Coenzyme A ⇌ Acyl carrier protein + (R)-Hydroxyoctanoyl-CoA in the cytosol. 3 Hydroxyacyl ACPCoA Transacylase, no gene assigned. MetaNetX MNXR94875.
- (R)-Hydroxyoctanoyl-CoA ⇌ H2O + Trans-Oct-2-enoyl-CoA in the cytosol. 3 hydroxyacyl Coa dehydratase   3R  3 hydroxyoctanoyl CoA, encoded by k141_110_212.
- (R)-Hydroxyoctanoyl-CoA + H2O → 3 hydroxyoctanoic acid + Coenzyme A + H+ in the cytosol. R hydroxy acyl CoA thioesterase  C80, encoded by k141_90_186.
- 3 hydroxyoctanoic acid + ATP + Coenzyme A → (R)-Hydroxyoctanoyl-CoA + AMP + Diphosphate in the cytosol. R 3 Hydroxyacid Acyl CoA Synthetase  C80, encoded by k141_68_11.
- 3-Oxooctanoyl-CoA + H+ + Nicotinamide adenine dinucleotide phosphate - reduced ⇌ (R)-Hydroxyoctanoyl-CoA + Nicotinamide adenine dinucleotide phosphate in the cytosol. 3R  3 Hydroxyacyl CoANADP oxidoreductase (EC 1.1.1.36), encoded by k141_29_102. MetaNetX MNXR104024.
- ATP + (R)-3-Hydroxybutanoate + Coenzyme A → (R)-3-Hydroxybutyryl-CoA + AMP + Diphosphate in the cytosol. R 3 Hydroxyacid Acyl CoA Synthetase  C40, encoded by k141_68_11.
- 3 Hydroxy 4 acetylthiobutanyl CoA + H2O → 3 Hydroxy 4 acetylthiobutanoic acid + Coenzyme A + H+ in the cytosol. 3 Hydroxy 4 Acetylthiobutanoyl CoA Hydrolase, encoded by k141_90_186.
- 3-Oxodecanoyl-CoA + H+ + Nicotinamide adenine dinucleotide phosphate - reduced ⇌ (R)-Hydroxydecanoyl-CoA + Nicotinamide adenine dinucleotide phosphate in the cytosol. 3R  3 Hydroxyacyl CoANADP oxidoreductase (EC 1.1.1.36), encoded by k141_29_102. MetaNetX MNXR104020.
- (R)-Hydroxydecanoyl-CoA ⇌ Trans-Dec-2-enoyl-CoA + H2O in the cytosol. 3 hydroxyacyl Coa dehydratase   3R  3 hydroxydecanoyl CoA, encoded by k141_110_212.
- (R)-Hydroxydecanoyl-CoA + H2O → 3 hydroxydecanoic acid + Coenzyme A + H+ in the cytosol. R hydroxy acyl CoA thioesterase  C100, encoded by k141_90_186.
- 3 hydroxydecanoic acid + ATP + Coenzyme A → (R)-Hydroxydecanoyl-CoA + AMP + Diphosphate in the cytosol. R 3 Hydroxyacid Acyl CoA Synthetase  C100, encoded by k141_68_11.
- 3 oxo 4Z decenoyl CoA + H+ + Nicotinamide adenine dinucleotide phosphate - reduced ⇌ 3 Hydroxy 4Z decenoyl CoA + Nicotinamide adenine dinucleotide phosphate in the cytosol. 3R  3 Hydroxyacyl CoANADP oxidoreductase, encoded by k141_29_102.
- 3 Hydroxy 4Z decenoyl CoA ⇌ 2 trans 4 cis decadienoyl CoA + H2O in the cytosol. 3 hydroxyacyl Coa dehydratase   R  3 hydroxy  4Z  decenyl CoA, encoded by k141_110_212.
- 3 Hydroxy 4Z decenoyl CoA + H2O → 3 Hydroxy 4Z decenic acid + Coenzyme A + H+ in the cytosol. R hydroxy phenyl acyl CoA thioesterase  C101, encoded by k141_90_186.
- 3 Hydroxy 4Z decenic acid + ATP + Coenzyme A → 3 Hydroxy 4Z decenoyl CoA + AMP + Diphosphate in the cytosol. R 3 Hydroxyacid Acyl CoA Synthetase  C101, encoded by k141_68_11.
- 3-Oxododecanoyl-CoA + H+ + Nicotinamide adenine dinucleotide phosphate - reduced ⇌ (R)-3-Hydroxydodecanoyl-CoA + Nicotinamide adenine dinucleotide phosphate in the cytosol. R  Hydroxyacyl CoANADP oxidoreductase, encoded by k141_29_102. Rhea 45848, 45849; MetaNetX MNXR104021.
- (R)-3-Hydroxydodecanoyl-CoA ⇌ Trans-Dodec-2-enoyl-CoA + H2O in the cytosol. 3 hydroxyacyl Coa dehydratase   3R  3 hydroxydodecanoyl CoA, encoded by k141_110_212.
- (R)-3-Hydroxydodecanoyl-CoA + H2O → 3 Hydroxydodecanoic acid + Coenzyme A + H+ in the cytosol. R hydroxy acyl CoA thioesterase  C120, encoded by k141_90_186.
- 3 Hydroxydodecanoic acid + ATP + Coenzyme A → (R)-3-Hydroxydodecanoyl-CoA + AMP + Diphosphate in the cytosol. R 3 Hydroxyacid Acyl CoA Synthetase  C120, encoded by k141_68_11.
- 3 oxo 5Z dodedecenyl CoA + H+ + Nicotinamide adenine dinucleotide phosphate - reduced ⇌ (R)-Hydroxydodecanoyl-5-en-CoA + Nicotinamide adenine dinucleotide phosphate in the cytosol. R  Hydroxyacyl CoANADP oxidoreductase, encoded by k141_29_102.
- (R)-Hydroxydodecanoyl-5-en-CoA ⇌ Trans cis dodedeca 2 5 dienoyl CoA + H2O in the cytosol. 3 hydroxyacyl Coa dehydratase   3R  3 hydroxy  5Z  dodedecenyl CoA, encoded by k141_110_212.
- (R)-Hydroxydodecanoyl-5-en-CoA + H2O → 3 Hydroxydodecanoic 5 en acid + Coenzyme A + H+ in the cytosol. R hydroxy acyl CoA thioesterase  C121, encoded by k141_90_186.
- 3 Hydroxydodecanoic 5 en acid + ATP + Coenzyme A → (R)-Hydroxydodecanoyl-5-en-CoA + AMP + Diphosphate in the cytosol. R 3 Hydroxyacid Acyl CoA Synthetase  C121, encoded by k141_68_11.
- 3 oxo 6Z dodedecenyl CoA + H+ + Nicotinamide adenine dinucleotide phosphate - reduced ⇌ 3 hydroxy 6Z dodedecenyl CoA + Nicotinamide adenine dinucleotide phosphate in the cytosol. R  Hydroxyacyl CoANADP oxidoreductase, encoded by k141_29_102.
- 3 hydroxy 6Z dodedecenyl CoA ⇌ Trans cis dodedec 2 6 dienoyl CoA + H2O in the cytosol. 3 hydroxyacyl Coa dehydratase   R  3 hydroxy  6Z  dodedecenyl CoA, encoded by k141_110_212.
- 3 hydroxy 6Z dodedecenyl CoA + H2O → 3 Hydroxydodecanoic 6 en acid + Coenzyme A + H+ in the cytosol. R hydroxy acyl CoA thioesterase  C121d6, encoded by k141_90_186.
- 3 Hydroxydodecanoic 6 en acid + ATP + Coenzyme A → 3 hydroxy 6Z dodedecenyl CoA + AMP + Diphosphate in the cytosol. R 3 Hydroxyacid Acyl CoA Synthetase  C121d6, encoded by k141_68_11.
- 3-Oxotetradecanoyl-CoA + H+ + Nicotinamide adenine dinucleotide phosphate - reduced ⇌ (R)-3-hydroxytetradecanoyl-coa + Nicotinamide adenine dinucleotide phosphate in the cytosol. 3R  3 Hydroxyacyl CoANADP oxidoreductase (EC 1.1.1.36), encoded by k141_29_102. MetaNetX MNXR104022.
- (R)-3-hydroxytetradecanoyl-coa ⇌ H2O + Trans-Tetradec-2-enoyl-CoA in the cytosol. 3 hydroxyacyl Coa dehydratase   3R  3 hydroxytetradecanoyl CoA, encoded by k141_110_212.
- (R)-3-hydroxytetradecanoyl-coa + H2O → 3 Hydroxytetradecanoic acid + Coenzyme A + H+ in the cytosol. R hydroxy acyl CoA thioesterase  C140, encoded by k141_90_186.
- 3 Hydroxytetradecanoic acid + ATP + Coenzyme A → (R)-3-hydroxytetradecanoyl-coa + AMP + Diphosphate in the cytosol. R 3 Hydroxyacid Acyl CoA Synthetase  C140, encoded by k141_68_11.
- 3 oxo 5Z tetradecenyl CoA + H+ + Nicotinamide adenine dinucleotide phosphate - reduced ⇌ 3 hydroxy 5Z tetradecenyl CoA + Nicotinamide adenine dinucleotide phosphate in the cytosol. R  Hydroxyacyl CoANADP oxidoreductase, encoded by k141_29_102.
- 3 hydroxy 5Z tetradecenyl CoA ⇌ H2O + Trans cis tetradeca 2 5 dienoyl CoA in the cytosol. 3 hydroxyacyl Coa dehydratase   3R  3 hydroxy  5Z  tetradecenyl CoA, encoded by k141_110_212.
- 3 hydroxy 5Z tetradecenyl CoA + H2O → 3 hydroxy 5Z tetradecenic acid + Coenzyme A + H+ in the cytosol. R hydroxy acyl CoA thioesterase  C141, encoded by k141_90_186.
- 3 hydroxy 5Z tetradecenic acid + ATP + Coenzyme A → 3 hydroxy 5Z tetradecenyl CoA + AMP + Diphosphate in the cytosol. R 3 Hydroxyacid Acyl CoA Synthetase  C141, encoded by k141_68_11.
- 3 oxo 7Z tetradecenyl CoA + H+ + Nicotinamide adenine dinucleotide phosphate - reduced ⇌ (R)-3-hydroxy-cis-myristol-7-eoyl-CoA + Nicotinamide adenine dinucleotide phosphate in the cytosol. R  Hydroxyacyl CoANADP oxidoreductase, encoded by k141_29_102.
- (R)-3-hydroxy-cis-myristol-7-eoyl-CoA ⇌ H2O + Trans cis tetradeca 2 7 dienoyl CoA in the cytosol. 3 hydroxyacyl Coa dehydratase   3R  3 hydroxy  7Z  tetradecenyl CoA, encoded by k141_110_212.
- (R)-3-hydroxy-cis-myristol-7-eoyl-CoA + H2O → 3 hydroxy cis myristol 7 en + Coenzyme A + H+ in the cytosol. R hydroxy acyl CoA thioesterase  C141, encoded by k141_90_186.
- 3 hydroxy cis myristol 7 en + ATP + Coenzyme A → (R)-3-hydroxy-cis-myristol-7-eoyl-CoA + AMP + Diphosphate in the cytosol. R 3 Hydroxyacid Acyl CoA Synthetase  C141, encoded by k141_68_11.
- 3 oxo 5Z 8Z tetradec dienyl CoA + H+ + Nicotinamide adenine dinucleotide phosphate - reduced ⇌ 3 hydroxy 5Z 8Z tetradecedienyl CoA + Nicotinamide adenine dinucleotide phosphate in the cytosol. R  Hydroxyacyl CoANADP oxidoreductase, encoded by k141_29_102.
- 3 hydroxy 5Z 8Z tetradecedienyl CoA ⇌ H2O + Trans cis cis tetradec 2 5 8 trienoyl CoA in the cytosol. 3 hydroxyacyl Coa dehydratase   3R  3 hydroxy 5Z 8Z  tetradecedienyl CoA, encoded by k141_110_212.
- 3 hydroxy 5Z 8Z tetradecedienyl CoA + H2O → 3 hydroxy 5Z 8Z tetradecedienic acid + Coenzyme A + H+ in the cytosol. R hydroxy acyl CoA thioesterase  C142, encoded by k141_90_186.
- 3 hydroxy 5Z 8Z tetradecedienic acid + ATP + Coenzyme A → 3 hydroxy 5Z 8Z tetradecedienyl CoA + AMP + Diphosphate in the cytosol. R 3 Hydroxyacid Acyl CoA Synthetase  C142, encoded by k141_68_11.
- 3-Oxohexanoyl-CoA + H+ + Nicotinamide adenine dinucleotide phosphate - reduced ⇌ (R)-Hydroxyhexanoyl-CoA + Nicotinamide adenine dinucleotide phosphate in the cytosol. 3R  3 Hydroxyacyl CoANADP oxidoreductase (EC 1.1.1.36), encoded by k141_29_102. MetaNetX MNXR104023.
- (R)-Hydroxyhexanoyl-CoA ⇌ H2O + Trans-Hex-2-enoyl-CoA in the cytosol. 3 hydroxyacyl Coa dehydratase   3R  3 hydroxyhexanoyl CoA, encoded by k141_110_212.
- (R)-Hydroxyhexanoyl-CoA + H2O → 3 hydroxyhexanoic acid + Coenzyme A + H+ in the cytosol. R hydroxy acyl CoA thioesterase  C60, encoded by k141_90_186.
- 3 hydroxyhexanoic acid + ATP + Coenzyme A → (R)-Hydroxyhexanoyl-CoA + AMP + Diphosphate in the cytosol. R 3 Hydroxyacid Acyl CoA Synthetase  C60, encoded by k141_68_11.
- 3 oxoheptanoyl CoA + H+ + Nicotinamide adenine dinucleotide phosphate - reduced ⇌ 3 Hydroxyheptanoyl CoA + Nicotinamide adenine dinucleotide phosphate in the cytosol. 3R  3 Hydroxyacyl CoANADP oxidoreductase, encoded by k141_29_102.
- 3 Hydroxyheptanoyl CoA ⇌ H2O + Hep 2 enoyl CoA in the cytosol. 3 hydroxyacyl Coa dehydratase   3R  3 hydroxyheptanoyl CoA, encoded by k141_110_212.
- 3 Hydroxyheptanoyl CoA + H2O → 3 hydroxyheptanoic acid + Coenzyme A + H+ in the cytosol. R hydroxy acyl CoA thioesterase  C70, encoded by k141_90_186.
- 3 hydroxyheptanoic acid + ATP + Coenzyme A → 3 Hydroxyheptanoyl CoA + AMP + Diphosphate in the cytosol. R 3 Hydroxyacid Acyl CoA Synthetase  C70, encoded by k141_68_11.
- 3 Oxononanoyl CoA + H+ + Nicotinamide adenine dinucleotide phosphate - reduced ⇌ 3 Hydroxynonanoyl CoA + Nicotinamide adenine dinucleotide phosphate in the cytosol. 3R  3 Hydroxyacyl CoANADP oxidoreductase, encoded by k141_29_102.
- 3 Hydroxynonanoyl CoA ⇌ H2O + Nona 2 enoyl CoA in the cytosol. 3 hydroxyacyl Coa dehydratase   3R  3 hydroxynonanoyl CoA, encoded by k141_110_212.
- 3 Hydroxynonanoyl CoA + H2O → 3 hydroxynonanoic acid + Coenzyme A + H+ in the cytosol. R hydroxy acyl CoA thioesterase  C90, encoded by k141_90_186.
- 3 hydroxynonanoic acid + ATP + Coenzyme A → 3 Hydroxynonanoyl CoA + AMP + Diphosphate in the cytosol. R 3 Hydroxyacid Acyl CoA Synthetase  C90, encoded by k141_68_11.
- 3 Oxophenyldecanoyl CoA + H+ + Nicotinamide adenine dinucleotide phosphate - reduced ⇌ 3 Hydroxyphenyldecanoyl CoA + Nicotinamide adenine dinucleotide phosphate in the cytosol. R  Hydroxyacyl CoANADP oxidoreductase, encoded by k141_29_102.
- 3 Hydroxyphenyldecanoyl CoA ⇌ H2O + Phenyl deca 2 enoyl CoA in the cytosol. 3 hydroxyacyl Coa dehydratase   3R  3 hydroxyphenyldecanoyl CoA, encoded by k141_110_212.
- 3 Hydroxyphenyldecanoyl CoA + H2O → 3 Hydroxy 10 phenyldecanoic acid + Coenzyme A + H+ in the cytosol. R hydroxy phenyl acyl CoA thioesterase  Phenyl C100, encoded by k141_90_186.
- 3 Hydroxy 10 phenyldecanoic acid + ATP + Coenzyme A → 3 Hydroxyphenyldecanoyl CoA + AMP + Diphosphate in the cytosol. R 3 Hydroxyacid Acyl CoA Synthetase  Phenyl C100, encoded by k141_68_11.
- 3 Oxophenylbutanoyl CoA + H+ + Nicotinamide adenine dinucleotide phosphate - reduced ⇌ 3 Hydroxyphenylbutanoyl CoA + Nicotinamide adenine dinucleotide phosphate in the cytosol. R  Hydroxyacyl CoANADP oxidoreductase, encoded by k141_29_102.
- 3 Hydroxyphenylbutanoyl CoA ⇌ H2O + 4 Phenyl but 2 enoyl CoA in the cytosol. 3 hydroxyacyl Coa dehydratase   3R  3 hydroxyphenylbutanoyl CoA, encoded by k141_110_212.
- 3 Hydroxyphenylbutanoyl CoA + H2O → 3 Hydroxyphenylbutanoic acid + Coenzyme A + H+ in the cytosol. R hydroxy phenyl acyl CoA thioesterase  Phenyl C40, encoded by k141_90_186.
- 3 Hydroxyphenylbutanoic acid + ATP + Coenzyme A → 3 Hydroxyphenylbutanoyl CoA + AMP + Diphosphate in the cytosol. R 3 Hydroxyacid Acyl CoA Synthetase  Phenyl C40, encoded by k141_68_11.
- 3 Oxophenylpentanoyl CoA + H+ + Nicotinamide adenine dinucleotide phosphate - reduced ⇌ 3 Hydroxyphenylpentanoyl CoA + Nicotinamide adenine dinucleotide phosphate in the cytosol. R  Hydroxyacyl CoANADP oxidoreductase, encoded by k141_29_102.
- 3 Hydroxyphenylpentanoyl CoA ⇌ H2O + Phenyl pent 2 enoyl CoA in the cytosol. 3 hydroxyacyl Coa dehydratase   3R  3 hydroxyphenylpentanoyl CoA, encoded by k141_110_212.
- 3 Hydroxyphenylpentanoyl CoA + H2O → 3 Hydroxy 5 phenylpentanoic acic + Coenzyme A + H+ in the cytosol. R hydroxy phenyl acyl CoA thioesterase  Phenyl C50, encoded by k141_90_186.
- 3 Hydroxy 5 phenylpentanoic acic + ATP + Coenzyme A → 3 Hydroxyphenylpentanoyl CoA + AMP + Diphosphate in the cytosol. R 3 Hydroxyacid Acyl CoA Synthetase  Phenyl C50, encoded by k141_68_11.
- 3 Oxophenylhexanoyl CoA + H+ + Nicotinamide adenine dinucleotide phosphate - reduced ⇌ 3 Hydroxyphenylhexanoyl CoA + Nicotinamide adenine dinucleotide phosphate in the cytosol. R  Hydroxyacyl CoANADP oxidoreductase, encoded by k141_29_102.
- 3 Hydroxyphenylhexanoyl CoA ⇌ H2O + Phenyl hexa 2 enoyl CoA in the cytosol. 3 hydroxyacyl Coa dehydratase   3R  3 hydroxyphenylhexanoyl CoA, encoded by k141_110_212.
- 3 Hydroxyphenylhexanoyl CoA + H2O → 3 Hydroxy 6 phenylhexanoic acid + Coenzyme A + H+ in the cytosol. R hydroxy phenyl acyl CoA thioesterase  Phenyl C60, encoded by k141_90_186.
- 3 Hydroxy 6 phenylhexanoic acid + ATP + Coenzyme A → 3 Hydroxyphenylhexanoyl CoA + AMP + Diphosphate in the cytosol. R 3 Hydroxyacid Acyl CoA Synthetase  Phenyl C60, encoded by k141_68_11.
- 3 Oxophenylheptanoyl CoA + H+ + Nicotinamide adenine dinucleotide phosphate - reduced ⇌ 3 Hydroxyphenylheptanoyl CoA + Nicotinamide adenine dinucleotide phosphate in the cytosol. R  Hydroxyacyl CoANADP oxidoreductase, encoded by k141_29_102.
- 3 Hydroxyphenylheptanoyl CoA ⇌ H2O + Phenyl hepta 2 enoyl CoA in the cytosol. 3 hydroxyacyl Coa dehydratase   3R  3 hydroxyphenylheptanoyl CoA, encoded by k141_110_212.
- 3 Hydroxyphenylheptanoyl CoA + H2O → 3 Hydroxy 7 phenylheptanoic acid + Coenzyme A + H+ in the cytosol. R hydroxy phenyl acyl CoA thioesterase  Phenyl C70, encoded by k141_90_186.
- 3 Hydroxy 7 phenylheptanoic acid + ATP + Coenzyme A → 3 Hydroxyphenylheptanoyl CoA + AMP + Diphosphate in the cytosol. R 3 Hydroxyacid Acyl CoA Synthetase  Phenyl C70, encoded by k141_68_11.
- 3 Oxophenyloctanoyl CoA + H+ + Nicotinamide adenine dinucleotide phosphate - reduced ⇌ 3 Hydroxyphenyloctanoyl CoA + Nicotinamide adenine dinucleotide phosphate in the cytosol. R  Hydroxyacyl CoANADP oxidoreductase, encoded by k141_29_102.
- 3 Hydroxyphenyloctanoyl CoA ⇌ H2O + Phenyl octa 2 enoyl CoA in the cytosol. 3 hydroxyacyl Coa dehydratase   3R  3 hydroxyphenyloctanoyl CoA, encoded by k141_110_212.
- 3 Hydroxyphenyloctanoyl CoA + H2O → 3 Hydroxy 8 phenyloctanoic acid + Coenzyme A + H+ in the cytosol. R hydroxy phenyl acyl CoA thioesterase  Phenyl C80, encoded by k141_90_186.
- 3 Hydroxy 8 phenyloctanoic acid + ATP + Coenzyme A → 3 Hydroxyphenyloctanoyl CoA + AMP + Diphosphate in the cytosol. R 3 Hydroxyacid Acyl CoA Synthetase  Phenyl C80, encoded by k141_68_11.
- 3 Oxophenylnonanoyl CoA + H+ + Nicotinamide adenine dinucleotide phosphate - reduced ⇌ 3 Hydroxyphenylnonanoyl CoA + Nicotinamide adenine dinucleotide phosphate in the cytosol. R  Hydroxyacyl CoANADP oxidoreductase, encoded by k141_29_102.
- 3 Hydroxyphenylnonanoyl CoA ⇌ H2O + Phenyl nona 2 enoyl CoA in the cytosol. 3 hydroxyacyl Coa dehydratase   3R  3 hydroxyphenylnonanoyl CoA, encoded by k141_110_212.
- 3 Hydroxyphenylnonanoyl CoA + H2O → 3 Hydroxy 9 phenylnonanoic acid + Coenzyme A + H+ in the cytosol. R hydroxy phenyl acyl CoA thioesterase  Phenyl C90, encoded by k141_90_186.
- 3 Hydroxy 9 phenylnonanoic acid + ATP + Coenzyme A → 3 Hydroxyphenylnonanoyl CoA + AMP + Diphosphate in the cytosol. R 3 Hydroxyacid Acyl CoA Synthetase  Phenyl C90, encoded by k141_68_11.
- 3 Oxo 6 acetylthiohexanoyl CoA + H+ + Nicotinamide adenine dinucleotide phosphate - reduced ⇌ 3 Hydroxy 6 acetylthiohexanoyl CoA + Nicotinamide adenine dinucleotide phosphate in the cytosol. R  Hydroxyacyl CoANADP oxidoreductase, encoded by k141_29_102.
- 3 Hydroxy 6 acetylthiohexanoyl CoA ⇌ 6 acetylthiohex 2 enoyl CoA + H2O in the cytosol. 3 hydroxyacyl Coa dehydratase   3R  3 hydroxy 6 acetylthiohexanoyl CoA, encoded by k141_110_212.
- 3 Hydroxy 6 acetylthiohexanoyl CoA + H2O → 3 Hydroxy 6acetylthiohexanoic acid + Coenzyme A + H+ in the cytosol. R hydroxy acetylthio acyl CoA thioesterase  Acetylthio C60, encoded by k141_90_186.
- 3 Hydroxy 6acetylthiohexanoic acid + ATP + Coenzyme A → 3 Hydroxy 6 acetylthiohexanoyl CoA + AMP + Diphosphate in the cytosol. R 3 Hydroxyacid Acyl CoA Synthetase  Acetylthio C60, encoded by k141_68_11.
- 3 Hydroxyhexadecanoic acid + ATP + Coenzyme A → 3 Hydroxyhexadecanoyl CoA + AMP + Diphosphate in the cytosol. R 3 Hydroxyacid Acyl CoA Synthetase  C160, encoded by k141_68_11.
- 3 Hydroxyhexadecanoyl CoA ⇌ H2O + Trans-Hexadec-2-enoyl-CoA in the cytosol. 3 hydroxyacyl Coa dehydratase   3R  3 hydroxyhexadecanoyl CoA, encoded by k141_110_212.
- 3 Hydroxyhexadecanoyl CoA + H2O → 3 Hydroxyhexadecanoic acid + Coenzyme A + H+ in the cytosol. R hydroxy acyl CoA thioesterase  C160, encoded by k141_90_186.
- 3 Hydroxypentanoic acid + ATP + Coenzyme A → 3 Hydroxpypentoyl CoA + AMP + Diphosphate in the cytosol. R 3 Hydroxyacid Acyl CoA Synthetase  C50, encoded by k141_68_11.
- 3 Hydroxpypentoyl CoA ⇌ H2O + Pent-2-enoyl-CoA in the cytosol. 3 hydroxyacyl Coa dehydratase   3R  3 hydroxypentanoyl CoA, encoded by k141_110_212.
- 3 Hydroxpypentoyl CoA + H2O → 3 Hydroxypentanoic acid + Coenzyme A + H+ in the cytosol. R hydroxy acyl CoA thioesterase  C50, encoded by k141_90_186.
- 3 Hydroxy 4 acetylthiobutanoic acid + ATP + Coenzyme A → 3 Hydroxy 4 acetylthiobutanyl CoA + AMP + Diphosphate in the cytosol. R 3 Hydroxyacid Acyl CoA Synthetase  Acetylthio C40, encoded by k141_68_11.
- 3 Hydroxy 4 acetylthiobutanyl CoA ⇌ 4 acetylthiobut 2 enoyl CoA + H2O in the cytosol. 3 hydroxyacyl Coa dehydratase   3R  3 hydroxy 4 acetylthiobutanoyl CoA, encoded by k141_110_212.
- 3 Hydroxy 4 acetylthiobutanyl CoA + H2O → 3 Hydroxy 4 acetylthiobutanoic acid + Coenzyme A + H+ in the cytosol. R hydroxy acetylthio acyl CoA thioesterase  Acetylthio C40, encoded by k141_90_186.

Genes: k141_68_11, k141_90_186, k141_110_212, k141_29_102